Organism: Homo sapiens
Category: Metabolic

Summary:
A triglyceride (TG, triacylglycerol, TAG, or triacylglyceride) is an ester derived from glycerol and three fatty acids. Triglycerides are the main constituents of body fat in humans and other animals, as well as vegetable fat. They are also present in the blood to enable the bidirectional transference of adipose fat and blood glucose from the liver, and are a major component of human skin oils. (Wikipedia) De novo biosynthesis of triglycerides is also known as the phosphatidic acid pathway, and it is mainly associated with the liver and adipose tissue. All membrane-localized enzymes are coloured dark green in the image. First, dihydroxyacetone phosphate (or glycerone phosphate) from glycolysis is used by the cytosolic enzyme glycerol-3-phosphate dehydrogenase [NAD(+)] to synthesize sn-glycerol 3-phosphate. Second, the mitochondrial outer membrane enzyme glycerol-3-phosphate acyltransferase esterifies an acyl-group to the sn-1 position of sn-glycerol 3-phosphate to form 1-acyl-sn-glycerol 3-phosphate (lysophosphatidic acid or LPA). The next three steps are localized to the endoplasmic reticulum membrane. The enzyme 1-acyl-sn-glycerol-3-phosphate acyltransferase converts LPA into phosphatidic acid (1,2-diacyl-sn-glycerol 3-phosphate) by esterifying an acyl-group to the sn-2 position of the glycerol backbone. Next, magnesium-dependent phosphatidate phosphatase catalyzes the conversion of phosphatidic acid into diacylglycerol. Last, the enzyme diacylglycerol O-acyltransferase synthesizes triacylglycerol from diacylglycerol and a fatty acyl-CoA.

Steps:
1. NADH + Dihydroxyacetone phosphate + Hydrogen Ion => NAD + Glycerol 3-phosphate; enzyme: Glycerol-3-phosphate dehydrogenase [NAD(+)], cytoplasmic (GPD1)
2. Stearoyl-CoA + Glycerol 3-phosphate => Coenzyme A + LPA(18:0/0:0); enzyme: Glycerol-3-phosphate acyltransferase 1, mitochondrial (GPAM)
3. Docosahexaenoyl-CoA + LPA(18:0/0:0) => Coenzyme A + PA(18:0/22:6(4Z,7Z,10Z,13Z,16Z,19Z)); enzyme: 1-acyl-sn-glycerol-3-phosphate acyltransferase alpha (AGPAT1)
4. Water + PA(18:0/22:6(4Z,7Z,10Z,13Z,16Z,19Z)) => DG(18:0/22:6(4Z,7Z,10Z,13Z,16Z,19Z)/0:0) + Phosphate; enzyme: Phosphatidate phosphatase LPIN1 (LPIN1)
5. Osbondoyl-CoA + DG(18:0/22:6(4Z,7Z,10Z,13Z,16Z,19Z)/0:0) => Coenzyme A + TG(18:0/22:6(4Z,7Z,10Z,13Z,16Z,19Z)/22:5(4Z,7Z,10Z,13Z,16Z)); enzyme: Diacylglycerol O-acyltransferase 1 (DGAT1)

Linked pathways:
Glycolysis via Dihydroxyacetone phosphate

Proteins:
Glycerol-3-phosphate acyltransferase 1, mitochondrial (GPAM, Q9HCL2); Glycerol-3-phosphate dehydrogenase [NAD(+)], cytoplasmic (GPD1, P21695); 1-acyl-sn-glycerol-3-phosphate acyltransferase alpha (AGPAT1, Q99943); Diacylglycerol O-acyltransferase 1 (DGAT1, O75907); Phosphatidate phosphatase LPIN1 (LPIN1, Q14693)

Metabolites:
Coenzyme A; DG(18:0/22:6(4Z,7Z,10Z,13Z,16Z,19Z)/0:0); Dihydroxyacetone phosphate; Docosahexaenoyl-CoA; Glycerol 3-phosphate; Hydrogen Ion; LPA(18:0/0:0); NAD; NADH; Osbondoyl-CoA; PA(18:0/22:6(4Z,7Z,10Z,13Z,16Z,19Z)); Phosphate; Stearoyl-CoA; TG(18:0/22:6(4Z,7Z,10Z,13Z,16Z,19Z)/22:5(4Z,7Z,10Z,13Z,16Z)); Water

References:
PMID 18238778, PMID 21873652, PMID 16214399, PMID 8944226, PMID 24549054, PMID 7772607, PMID 14702039, PMID 17974005

Pathway: De Novo Triacylglycerol Biosynthesis TG(18:0/22:6(4Z,7Z,10Z,13Z,16Z,19Z)/22:5(4Z,7Z,10Z,13Z,16Z)) (SMP0018856, PW019731)